One subsystem of Path2Models BMID000000142150, a genome-scale metabolic model of Deinococcus peraridilitoris (strain DSM 19664 / LMG 22246 / CIP 109416 / KR-200): 1 reaction and 2 genes.
The model assigns no subsystems; reactions are grouped by the KEGG pathway of their KEGG reaction, so a group may be only a fragment of its pathway. Arrows are two-way because the pipeline did not curate directions.

- H(+) + an L-amino acid + leukotriene C4 <=> 5-L-glutamyl amino acid + leukotriene D4 in the intracellular. (5-Glutamyl)-peptide:amino-acid 5-glutamyltransferase (EC 2.3.2.2), encoded by Deipe_0992 or Deipe_1293.

Genes: Deipe_0992, Deipe_1293

Subsystem: Arachidonic acid metabolism